Biosynthesis of amino acids - Seonamhaeicola sp. S2-3
KEGG pathway seon01230
Organism: Seonamhaeicola sp. S2-3 (Prokaryotes > Bacteria > Bacteroidota > Seonamhaeicola)
The steps and any description are KEGG's general ones. This genome's genes are matched to them by orthology.
Class: Pathway map

Valine/isoleucine biosynthesis, pyruvate => valine / 2-oxobutanoate => isoleucine (module M00019, complete in this genome):
1. Pyruvate => (S)-2-Acetolactate. (S)-2-Acetolactate + CO2 <=> 2 Pyruvate (R00226, EC 2.2.1.6). Catalysed by acetolactate synthase I/II/III large subunit: BWZ22_08945; acetolactate synthase I/III small subunit: BWZ22_08950.
2. (S)-2-Acetolactate <=> 3-Hydroxy-3-methyl-2-oxobutanoic acid (R05071, EC 1.1.1.86). Catalysed by ketol-acid reductoisomerase: BWZ22_08955.
3. 3-Hydroxy-3-methyl-2-oxobutanoic acid => (R)-2,3-Dihydroxy-3-methylbutanoate. (R)-2,3-Dihydroxy-3-methylbutanoate + NADP+ <=> 3-Hydroxy-3-methyl-2-oxobutanoic acid + NADPH + H+ (R04440, EC 1.1.1.86). Catalysed by ketol-acid reductoisomerase: BWZ22_08955.
- Alternative to steps 2-3: (S)-2-Acetolactate => (R)-2,3-Dihydroxy-3-methylbutanoate. (R)-2,3-Dihydroxy-3-methylbutanoate + NADP+ <=> (S)-2-Acetolactate + NADPH + H+ (R04439, EC 1.1.1.86). Catalysed by ketol-acid reductoisomerase: BWZ22_08955.
4. (R)-2,3-Dihydroxy-3-methylbutanoate => 3-Methyl-2-oxobutanoic acid. (R)-2,3-Dihydroxy-3-methylbutanoate <=> 3-Methyl-2-oxobutanoic acid + H2O (R04441, EC 4.2.1.9). Catalysed by dihydroxy-acid dehydratase: BWZ22_08940.
5. 3-Methyl-2-oxobutanoic acid <=> L-Valine. L-Valine + 2-Oxoglutarate <=> 3-Methyl-2-oxobutanoic acid + L-Glutamate (R01214, EC 2.6.1.42). Catalysed by branched-chain amino acid aminotransferase: BWZ22_02240, BWZ22_16275.
6. New starting compound: 2-Oxobutanoate => (S)-2-Aceto-2-hydroxybutanoate. Pyruvate + 2-Oxobutanoate <=> (S)-2-Aceto-2-hydroxybutanoate + CO2 (R08648, EC 2.2.1.6). Catalysed by acetolactate synthase I/II/III large subunit: BWZ22_08945; acetolactate synthase I/III small subunit: BWZ22_08950.
7. (S)-2-Aceto-2-hydroxybutanoate <=> (R)-3-Hydroxy-3-methyl-2-oxopentanoate (R05069, EC 1.1.1.86). Catalysed by ketol-acid reductoisomerase: BWZ22_08955.
8. (R)-3-Hydroxy-3-methyl-2-oxopentanoate => (R)-2,3-Dihydroxy-3-methylpentanoate. (R)-2,3-Dihydroxy-3-methylpentanoate + NADP+ <=> (R)-3-Hydroxy-3-methyl-2-oxopentanoate + NADPH + H+ (R05068, EC 1.1.1.86). Catalysed by ketol-acid reductoisomerase: BWZ22_08955.
9. (R)-2,3-Dihydroxy-3-methylpentanoate => (S)-3-Methyl-2-oxopentanoic acid. (R)-2,3-Dihydroxy-3-methylpentanoate <=> (S)-3-Methyl-2-oxopentanoic acid + H2O (R05070, EC 4.2.1.9). Catalysed by dihydroxy-acid dehydratase: BWZ22_08940.
10. (S)-3-Methyl-2-oxopentanoic acid <=> L-Isoleucine. L-Isoleucine + 2-Oxoglutarate <=> (S)-3-Methyl-2-oxopentanoic acid + L-Glutamate (R02199, EC 2.6.1.42). Catalysed by branched-chain amino acid aminotransferase: BWZ22_02240, BWZ22_16275.

Lysine biosynthesis, DAP aminotransferase pathway, aspartate => lysine (module M00527, complete in this genome):
1. L-Aspartate => 4-Phospho-L-aspartate. ATP + L-Aspartate <=> ADP + 4-Phospho-L-aspartate (R00480, EC 2.7.2.4). Catalysed by aspartate kinase: BWZ22_05375, BWZ22_05880; bifunctional aspartokinase / homoserine dehydrogenase 1: BWZ22_09390, BWZ22_14185.
2. 4-Phospho-L-aspartate => L-Aspartate 4-semialdehyde. L-Aspartate 4-semialdehyde + Orthophosphate + NADP+ <=> 4-Phospho-L-aspartate + NADPH + H+ (R02291, EC 1.2.1.11). Catalysed by aspartate-semialdehyde dehydrogenase: BWZ22_06540.
3. L-Aspartate 4-semialdehyde => (2S,4S)-4-Hydroxy-2,3,4,5-tetrahydrodipicolinate. L-Aspartate 4-semialdehyde + Pyruvate <=> (2S,4S)-4-Hydroxy-2,3,4,5-tetrahydrodipicolinate + H2O (R10147, EC 4.3.3.7). Catalysed by 4-hydroxy-tetrahydrodipicolinate synthase: BWZ22_00055.
4. (2S,4S)-4-Hydroxy-2,3,4,5-tetrahydrodipicolinate => 2,3,4,5-Tetrahydrodipicolinate. 2,3,4,5-Tetrahydrodipicolinate + NAD+ + H2O <=> (2S,4S)-4-Hydroxy-2,3,4,5-tetrahydrodipicolinate + NADH + H+ (R04198, EC 1.17.1.8). Catalysed by 4-hydroxy-tetrahydrodipicolinate reductase: BWZ22_04290. Alternatively: 2,3,4,5-Tetrahydrodipicolinate + NADP+ + H2O <=> (2S,4S)-4-Hydroxy-2,3,4,5-tetrahydrodipicolinate + NADPH + H+ (R04199, EC 1.17.1.8). Catalysed by 4-hydroxy-tetrahydrodipicolinate reductase: BWZ22_04290.
5. 2,3,4,5-Tetrahydrodipicolinate => LL-2,6-Diaminoheptanedioate. LL-2,6-Diaminoheptanedioate + 2-Oxoglutarate <=> 2,3,4,5-Tetrahydrodipicolinate + L-Glutamate + H2O (R07613, EC 2.6.1.83). Catalysed by LL-diaminopimelate aminotransferase: BWZ22_09510.
6. LL-2,6-Diaminoheptanedioate <=> meso-2,6-Diaminoheptanedioate (R02735, EC 5.1.1.7). Catalysed by diaminopimelate epimerase: BWZ22_00155.
7. meso-2,6-Diaminoheptanedioate => L-Lysine. meso-2,6-Diaminoheptanedioate <=> L-Lysine + CO2 (R00451, EC 4.1.1.20). Catalysed by diaminopimelate decarboxylase: BWZ22_01155.

Histidine biosynthesis, PRPP => histidine (module M00026, complete in this genome):
1. 5-Phospho-alpha-D-ribose 1-diphosphate => 1-(5-Phospho-D-ribosyl)-ATP. 1-(5-Phospho-D-ribosyl)-ATP + Diphosphate <=> ATP + 5-Phospho-alpha-D-ribose 1-diphosphate (R01071, EC 2.4.2.17). Catalysed by ATP phosphoribosyltransferase: BWZ22_14560.
2. 1-(5-Phospho-D-ribosyl)-ATP => Phosphoribosyl-AMP. 1-(5-Phospho-D-ribosyl)-ATP + H2O <=> Phosphoribosyl-AMP + Diphosphate (R04035, EC 3.6.1.31). Catalysed by phosphoribosyl-AMP cyclohydrolase / phosphoribosyl-ATP pyrophosphohydrolase: BWZ22_14520.
3. Phosphoribosyl-AMP => 5-(5-Phospho-D-ribosylaminoformimino)-1-(5-phosphoribosyl)-imidazole-4-carboxamide. Phosphoribosyl-AMP + H2O <=> 5-(5-Phospho-D-ribosylaminoformimino)-1-(5-phosphoribosyl)-imidazole-4-carboxamide (R04037, EC 3.5.4.19). Catalysed by phosphoribosyl-AMP cyclohydrolase / phosphoribosyl-ATP pyrophosphohydrolase: BWZ22_14520.
4. 5-(5-Phospho-D-ribosylaminoformimino)-1-(5-phosphoribosyl)-imidazole-4-carboxamide <=> N-(5'-Phospho-D-1'-ribulosylformimino)-5-amino-1-(5''-phospho-D-ribosyl)-4-imidazolecarboxamide (R04640, EC 5.3.1.16). Catalysed by phosphoribosylformimino-5-aminoimidazole carboxamide ribotide isomerase: BWZ22_14530.
5. N-(5'-Phospho-D-1'-ribulosylformimino)-5-amino-1-(5''-phospho-D-ribosyl)-4-imidazolecarboxamide => D-erythro-1-(Imidazol-4-yl)glycerol 3-phosphate. N-(5'-Phospho-D-1'-ribulosylformimino)-5-amino-1-(5''-phospho-D-ribosyl)-4-imidazolecarboxamide + L-Glutamine <=> D-erythro-1-(Imidazol-4-yl)glycerol 3-phosphate + 1-(5'-Phosphoribosyl)-5-amino-4-imidazolecarboxamide + L-Glutamate (R04558, EC 4.3.2.10). Catalysed by imidazole glycerol-phosphate synthase subunit HisF: BWZ22_14525; imidazole glycerol-phosphate synthase subunit HisH: BWZ22_14540.
6. D-erythro-1-(Imidazol-4-yl)glycerol 3-phosphate => 3-(Imidazol-4-yl)-2-oxopropyl phosphate. D-erythro-1-(Imidazol-4-yl)glycerol 3-phosphate <=> 3-(Imidazol-4-yl)-2-oxopropyl phosphate + H2O (R03457, EC 4.2.1.19). Catalysed by imidazoleglycerol-phosphate dehydratase / histidinol-phosphatase: BWZ22_14545.
7. 3-(Imidazol-4-yl)-2-oxopropyl phosphate => L-Histidinol phosphate. L-Histidinol phosphate + 2-Oxoglutarate <=> 3-(Imidazol-4-yl)-2-oxopropyl phosphate + L-Glutamate (R03243, EC 2.6.1.9). Catalysed by histidinol-phosphate aminotransferase: BWZ22_14550.
8. L-Histidinol phosphate => L-Histidinol. L-Histidinol phosphate + H2O <=> L-Histidinol + Orthophosphate (R03013, EC 3.1.3.15). Catalysed by imidazoleglycerol-phosphate dehydratase / histidinol-phosphatase: BWZ22_14545.
9. L-Histidinol => L-Histidinal. L-Histidinol + NAD+ <=> L-Histidinal + NADH + H+ (R03012, EC 1.1.1.23). Catalysed by histidinol dehydrogenase: BWZ22_14555.
10. L-Histidinal => L-Histidine. L-Histidinal + H2O + NAD+ <=> L-Histidine + NADH + H+ (R01163, EC 1.1.1.23). Catalysed by histidinol dehydrogenase: BWZ22_14555.

Glycolysis, core module involving three-carbon compounds (module M00002, complete in this genome):
1. Glycerone phosphate <=> D-Glyceraldehyde 3-phosphate. D-Glyceraldehyde 3-phosphate <=> Glycerone phosphate (R01015, EC 5.3.1.1). Catalysed by triosephosphate isomerase (TIM): BWZ22_11490.
2. D-Glyceraldehyde 3-phosphate <=> 3-Phospho-D-glyceroyl phosphate. D-Glyceraldehyde 3-phosphate + Orthophosphate + NAD+ <=> 3-Phospho-D-glyceroyl phosphate + NADH + H+ (R01061, EC 1.2.1.12). Catalysed by glyceraldehyde 3-phosphate dehydrogenase (phosphorylating): BWZ22_00165, BWZ22_11995, BWZ22_15845.
3. 3-Phospho-D-glyceroyl phosphate <=> 3-Phospho-D-glycerate. ATP + 3-Phospho-D-glycerate <=> ADP + 3-Phospho-D-glyceroyl phosphate (R01512, EC 2.7.2.3). Catalysed by phosphoglycerate kinase: BWZ22_06905.
4. 3-Phospho-D-glycerate <=> 2-Phospho-D-glycerate. 2-Phospho-D-glycerate <=> 3-Phospho-D-glycerate (R01518, EC 5.4.2.12). Catalysed by 2,3-bisphosphoglycerate-independent phosphoglycerate mutase: BWZ22_16340.
5. 2-Phospho-D-glycerate <=> Phosphoenolpyruvate. 2-Phospho-D-glycerate <=> Phosphoenolpyruvate + H2O (R00658, EC 4.2.1.11). Catalysed by enolase 1/2/3: BWZ22_03445.
6. Phosphoenolpyruvate => Pyruvate. ATP + Pyruvate <=> ADP + Phosphoenolpyruvate (R00200, EC 2.7.1.40). Catalysed by pyruvate kinase: BWZ22_06345.

Threonine biosynthesis, aspartate => homoserine => threonine (module M00018, complete in this genome):
1. L-Aspartate => 4-Phospho-L-aspartate. Reaction R00480 (BWZ22_05375, BWZ22_05880, BWZ22_09390, BWZ22_14185), as in step 1 of module M00527.
2. 4-Phospho-L-aspartate => L-Aspartate 4-semialdehyde. Reaction R02291 (BWZ22_06540), as in step 2 of module M00527.
3. L-Aspartate 4-semialdehyde => L-Homoserine. L-Homoserine + NAD+ <=> L-Aspartate 4-semialdehyde + NADH + H+ (R01773, EC 1.1.1.3). Catalysed by bifunctional aspartokinase / homoserine dehydrogenase 1: BWZ22_09390, BWZ22_14185. Alternatively: L-Homoserine + NADP+ <=> L-Aspartate 4-semialdehyde + NADPH + H+ (R01775, EC 1.1.1.3). Catalysed by bifunctional aspartokinase / homoserine dehydrogenase 1: BWZ22_09390, BWZ22_14185.
4. L-Homoserine => O-Phospho-L-homoserine. ATP + L-Homoserine <=> ADP + O-Phospho-L-homoserine (R01771, EC 2.7.1.39). Catalysed by homoserine kinase: BWZ22_14180.
5. O-Phospho-L-homoserine => L-Threonine. O-Phospho-L-homoserine + H2O <=> L-Threonine + Orthophosphate (R01466, EC 4.2.3.1). Catalysed by threonine synthase: BWZ22_14175.

Tryptophan biosynthesis, chorismate => tryptophan (module M00023, complete in this genome):
1. Chorismate => Anthranilate. Chorismate + Ammonia <=> Anthranilate + Pyruvate + H2O (R00985, EC 4.1.3.27). Catalysed by anthranilate synthase component I: BWZ22_02190; anthranilate synthase component II: BWZ22_02195. Alternatively: Chorismate + L-Glutamine <=> Anthranilate + Pyruvate + L-Glutamate (R00986, EC 4.1.3.27). Catalysed by anthranilate synthase component I: BWZ22_02190; anthranilate synthase component II: BWZ22_02195.
2. Anthranilate => N-(5-Phospho-D-ribosyl)anthranilate. N-(5-Phospho-D-ribosyl)anthranilate + Diphosphate <=> Anthranilate + 5-Phospho-alpha-D-ribose 1-diphosphate (R01073, EC 2.4.2.18). Catalysed by anthranilate phosphoribosyltransferase: BWZ22_02200.
3. N-(5-Phospho-D-ribosyl)anthranilate => 1-(2-Carboxyphenylamino)-1-deoxy-D-ribulose 5-phosphate. Reaction R03509. No gene is listed for this step.
4. 1-(2-Carboxyphenylamino)-1-deoxy-D-ribulose 5-phosphate => Indoleglycerol phosphate. 1-(2-Carboxyphenylamino)-1-deoxy-D-ribulose 5-phosphate <=> Indoleglycerol phosphate + CO2 + H2O (R03508, EC 4.1.1.48). Catalysed by indole-3-glycerol phosphate synthase: BWZ22_02205.
5. Indoleglycerol phosphate => L-Tryptophan. L-Serine + Indoleglycerol phosphate <=> L-Tryptophan + D-Glyceraldehyde 3-phosphate + H2O (R02722, EC 4.2.1.20). Catalysed by tryptophan synthase alpha chain: BWZ22_02215; tryptophan synthase beta chain: BWZ22_02210.

Pentose phosphate pathway, non-oxidative phase, fructose-6P => ribose-5P (module M00007, complete in this genome):
1. D-Fructose 6-phosphate + D-Glyceraldehyde 3-phosphate <=> D-Erythrose 4-phosphate + D-Xylulose 5-phosphate (R01067, EC 2.2.1.1). Catalysed by transketolase: BWZ22_09215.
2. D-Erythrose 4-phosphate + D-Fructose 6-phosphate <=> Sedoheptulose 7-phosphate + D-Glyceraldehyde 3-phosphate. Sedoheptulose 7-phosphate + D-Glyceraldehyde 3-phosphate <=> D-Erythrose 4-phosphate + D-Fructose 6-phosphate (R08575, EC 2.2.1.2). Catalysed by transaldolase: BWZ22_09220.
3. Sedoheptulose 7-phosphate + D-Glyceraldehyde 3-phosphate <=> D-Ribose 5-phosphate + D-Xylulose 5-phosphate (R01641, EC 2.2.1.1). Catalysed by transketolase: BWZ22_09215.
4. D-Xylulose 5-phosphate <=> D-Ribulose 5-phosphate. D-Ribulose 5-phosphate <=> D-Xylulose 5-phosphate (R01529, EC 5.1.3.1). Catalysed by ribulose-phosphate 3-epimerase: BWZ22_11855.
5. D-Ribulose 5-phosphate <=> D-Ribose 5-phosphate. D-Ribose 5-phosphate <=> D-Ribulose 5-phosphate (R01056, EC 5.3.1.6). Catalysed by ribose 5-phosphate isomerase B: BWZ22_06780.

Isoleucine biosynthesis, pyruvate => 2-oxobutanoate (module M00535, complete in this genome):
1. Pyruvate => (R)-2-Methylmalate. Acetyl-CoA + Pyruvate + H2O <=> (R)-2-Methylmalate + CoA (R07399, EC 2.3.3.21). Catalysed by (R)-citramalate synthase: BWZ22_14475.
2. (R)-2-Methylmalate => 2-Methylmaleate. (R)-2-Methylmalate <=> 2-Methylmaleate + H2O (R03896, EC 4.2.1.35). Catalysed by 3-isopropylmalate/(R)-2-methylmalate dehydratase large subunit: BWZ22_14485; 3-isopropylmalate/(R)-2-methylmalate dehydratase small subunit: BWZ22_14480.
3. 2-Methylmaleate => D-erythro-3-Methylmalate. 2-Methylmaleate + H2O <=> D-erythro-3-Methylmalate (R03898, EC 4.2.1.35). Catalysed by 3-isopropylmalate/(R)-2-methylmalate dehydratase large subunit: BWZ22_14485; 3-isopropylmalate/(R)-2-methylmalate dehydratase small subunit: BWZ22_14480.
4. D-erythro-3-Methylmalate => 2-Oxobutanoate. 2-Oxobutanoate + CO2 + NADH + H+ <=> D-erythro-3-Methylmalate + NAD+ (R00994, EC 1.1.1.85). Catalysed by 3-isopropylmalate dehydrogenase: BWZ22_09370, BWZ22_14470.

Serine biosynthesis, glycerate-3P => serine (module M00020, complete in this genome):
1. 3-Phospho-D-glycerate <=> 3-Phosphonooxypyruvate. 3-Phospho-D-glycerate + NAD+ <=> 3-Phosphonooxypyruvate + NADH + H+ (R01513, EC 1.1.1.95). Catalysed by D-3-phosphoglycerate dehydrogenase / 2-oxoglutarate reductase: BWZ22_00420, BWZ22_05925.
2. 3-Phosphonooxypyruvate <=> O-Phospho-L-serine. O-Phospho-L-serine + 2-Oxoglutarate <=> 3-Phosphonooxypyruvate + L-Glutamate (R04173, EC 2.6.1.52). Catalysed by phosphoserine aminotransferase: BWZ22_00415.
3. O-Phospho-L-serine => L-Serine. O-Phospho-L-serine + H2O <=> L-Serine + Orthophosphate (R00582, EC 3.1.3.3). Catalysed by phosphoserine phosphatase: BWZ22_15770.

Citrate cycle, first carbon oxidation, oxaloacetate => 2-oxoglutarate (module M00010, complete in this genome):
1. Oxaloacetate + Acetyl-CoA => Citrate. Citrate + CoA <=> Acetyl-CoA + H2O + Oxaloacetate (R00351, EC 2.3.3.1). Catalysed by citrate synthase: BWZ22_03440.
2. Citrate => Isocitrate. Citrate <=> cis-Aconitate + H2O (R01325, EC 4.2.1.3). Catalysed by aconitate hydratase 2 / 2-methylisocitrate dehydratase: BWZ22_00525; aconitate hydratase A / 2-methylisocitrate dehydratase: BWZ22_00510. Then: Isocitrate <=> cis-Aconitate + H2O (R01900, EC 4.2.1.3). Catalysed by aconitate hydratase 2 / 2-methylisocitrate dehydratase: BWZ22_00525; aconitate hydratase A / 2-methylisocitrate dehydratase: BWZ22_00510. Alternatively: Citrate <=> Isocitrate (R01324, EC 4.2.1.3). Catalysed by aconitate hydratase 2 / 2-methylisocitrate dehydratase: BWZ22_00525; aconitate hydratase A / 2-methylisocitrate dehydratase: BWZ22_00510.
3. Isocitrate => 2-Oxoglutarate. Isocitrate + NADP+ <=> Oxalosuccinate + NADPH + H+ (R01899, EC 1.1.1.42). Catalysed by isocitrate dehydrogenase: BWZ22_00565. Then: Oxalosuccinate <=> 2-Oxoglutarate + CO2 (R00268, EC 1.1.1.42). Catalysed by isocitrate dehydrogenase: BWZ22_00565. Alternatively: Isocitrate + NADP+ <=> 2-Oxoglutarate + CO2 + NADPH + H+ (R00267, EC 1.1.1.42). Catalysed by isocitrate dehydrogenase: BWZ22_00565.

Proline biosynthesis, glutamate => proline (module M00015, complete in this genome):
1. L-Glutamate => L-Glutamyl 5-phosphate. ATP + L-Glutamate <=> ADP + L-Glutamyl 5-phosphate (R00239, EC 2.7.2.11). Catalysed by glutamate 5-kinase: BWZ22_09005, BWZ22_12930.
2. L-Glutamyl 5-phosphate => L-Glutamate 5-semialdehyde. L-Glutamate 5-semialdehyde + Orthophosphate + NADP+ <=> L-Glutamyl 5-phosphate + NADPH + H+ (R03313, EC 1.2.1.41). Catalysed by glutamate-5-semialdehyde dehydrogenase: BWZ22_09000.
3. L-Glutamate 5-semialdehyde => (S)-1-Pyrroline-5-carboxylate. L-Glutamate 5-semialdehyde <=> (S)-1-Pyrroline-5-carboxylate + H2O (R03314). Non-enzymatic.
4. (S)-1-Pyrroline-5-carboxylate => L-Proline. L-Proline + NADP+ <=> (S)-1-Pyrroline-5-carboxylate + NADPH + H+ (R01251, EC 1.5.1.2). Catalysed by pyrroline-5-carboxylate reductase: BWZ22_08990, BWZ22_12925.

Lysine biosynthesis, succinyl-DAP pathway, aspartate => lysine (module M00016, partly present):
1. L-Aspartate => 4-Phospho-L-aspartate. Reaction R00480 (BWZ22_05375, BWZ22_05880, BWZ22_09390, BWZ22_14185), as in step 1 of module M00527.
2. 4-Phospho-L-aspartate => L-Aspartate 4-semialdehyde. Reaction R02291 (BWZ22_06540), as in step 2 of module M00527.
3. L-Aspartate 4-semialdehyde => (2S,4S)-4-Hydroxy-2,3,4,5-tetrahydrodipicolinate. Reaction R10147 (BWZ22_00055), as in step 3 of module M00527.
4. (2S,4S)-4-Hydroxy-2,3,4,5-tetrahydrodipicolinate => 2,3,4,5-Tetrahydrodipicolinate. Reaction R04198 (BWZ22_04290), as in step 4 of module M00527. Alternatively: Reaction R04199 (BWZ22_04290), as in step 4 of module M00527.
5. 2,3,4,5-Tetrahydrodipicolinate => N-Succinyl-2-L-amino-6-oxoheptanedioate. Succinyl-CoA + 2,3,4,5-Tetrahydrodipicolinate + H2O <=> CoA + N-Succinyl-2-L-amino-6-oxoheptanedioate (R04365, EC 2.3.1.117). Catalysed by 2,3,4,5-tetrahydropyridine-2,6-dicarboxylate N-succinyltransferase: BWZ22_12300.
6. N-Succinyl-2-L-amino-6-oxoheptanedioate => N-Succinyl-LL-2,6-diaminoheptanedioate. N-Succinyl-LL-2,6-diaminoheptanedioate + 2-Oxoglutarate <=> N-Succinyl-2-L-amino-6-oxoheptanedioate + L-Glutamate (R04475, EC 2.6.1.17). Catalysed by acetylornithine/N-succinyldiaminopimelate aminotransferase: BWZ22_08995, BWZ22_12960.
7. N-Succinyl-LL-2,6-diaminoheptanedioate => LL-2,6-Diaminoheptanedioate. Reaction R02734. No gene is listed for this step.
8. LL-2,6-Diaminoheptanedioate => meso-2,6-Diaminoheptanedioate. Reaction R02735 (BWZ22_00155), as in step 6 of module M00527.
9. meso-2,6-Diaminoheptanedioate => L-Lysine. Reaction R00451 (BWZ22_01155), as in step 7 of module M00527.

Methionine biosynthesis, aspartate => homoserine => methionine (module M00017, partly present):
1. L-Aspartate => 4-Phospho-L-aspartate. Reaction R00480 (BWZ22_05375, BWZ22_05880, BWZ22_09390, BWZ22_14185), as in step 1 of module M00527.
2. 4-Phospho-L-aspartate => L-Aspartate 4-semialdehyde. Reaction R02291 (BWZ22_06540), as in step 2 of module M00527.
3. L-Aspartate 4-semialdehyde => L-Homoserine. Reaction R01773 (BWZ22_09390, BWZ22_14185), as in step 3 of module M00018. Alternatively: Reaction R01775 (BWZ22_09390, BWZ22_14185), as in step 3 of module M00018.
4. L-Homoserine => O-Succinyl-L-homoserine. Reaction R01777. No gene is listed for this step.
5. O-Succinyl-L-homoserine => L-Cystathionine. Reaction R03260. No gene is listed for this step.
6. From the product of step 3: L-Homoserine => O-Phospho-L-homoserine. Reaction R01771 (BWZ22_14180), as in step 4 of module M00018.
7. O-Phospho-L-homoserine => L-Cystathionine. Reaction R13363. No gene is listed for this step.
8. L-Cystathionine => L-Homocysteine. Reaction R01286. No gene is listed for this step.
9. L-Homocysteine => L-Methionine. 5-Methyltetrahydrofolate + L-Homocysteine <=> Tetrahydrofolate + L-Methionine (R00946, EC 2.1.1.13). Catalysed by 5-methyltetrahydrofolate--homocysteine methyltransferase: BWZ22_09465, BWZ22_09470. Alternatively: 5-Methyltetrahydropteroyltri-L-glutamate + L-Homocysteine <=> Tetrahydropteroyltri-L-glutamate + L-Methionine (R04405, EC 2.1.1.14). Catalysed by 5-methyltetrahydropteroyltriglutamate--homocysteine methyltransferase: BWZ22_12585.

Arginine biosynthesis, glutamate => acetylcitrulline => arginine (module M00845, partly present):
1. L-Glutamate => N-Acetyl-L-glutamate. Reaction R00259. No gene is listed for this step.
2. N-Acetyl-L-glutamate => N-Acetyl-L-glutamate 5-phosphate. ATP + N-Acetyl-L-glutamate <=> ADP + N-Acetyl-L-glutamate 5-phosphate (R02649, EC 2.7.2.8). Catalysed by acetylglutamate kinase: BWZ22_09015.
3. N-Acetyl-L-glutamate 5-phosphate => N-Acetyl-L-glutamate 5-semialdehyde. N-Acetyl-L-glutamate 5-semialdehyde + Orthophosphate + NADP+ <=> N-Acetyl-L-glutamate 5-phosphate + NADPH + H+ (R03443, EC 1.2.1.38). Catalysed by N-acetyl-gamma-glutamyl-phosphate reductase: BWZ22_08985.
4. N-Acetyl-L-glutamate 5-semialdehyde => N-Acetylornithine. N-Acetylornithine + 2-Oxoglutarate <=> N-Acetyl-L-glutamate 5-semialdehyde + L-Glutamate (R02283, EC 2.6.1.11). Catalysed by acetylornithine/N-succinyldiaminopimelate aminotransferase: BWZ22_08995, BWZ22_12960.
5. N-Acetylornithine + Carbamoyl phosphate => N-Acetyl-L-citrulline. Reaction R07245. No gene is listed for this step.
6. N-Acetyl-L-citrulline => L-Citrulline. N-Acetyl-L-citrulline + H2O <=> Acetate + L-Citrulline (R09107, EC 3.5.1.16). Catalysed by acetylornithine deacetylase: BWZ22_09020, BWZ22_10855.
7. L-Citrulline + L-Aspartate => N-(L-Arginino)succinate. ATP + L-Citrulline + L-Aspartate <=> AMP + Diphosphate + N-(L-Arginino)succinate (R01954, EC 6.3.4.5). Catalysed by argininosuccinate synthase: BWZ22_08980.
8. N-(L-Arginino)succinate => L-Arginine + Fumarate. N-(L-Arginino)succinate <=> Fumarate + L-Arginine (R01086, EC 4.3.2.1). Catalysed by argininosuccinate lyase: BWZ22_09025.

Shikimate pathway, phosphoenolpyruvate + erythrose-4P => chorismate (module M00022, partly present):
1. Phosphoenolpyruvate + D-Erythrose 4-phosphate => 2-Dehydro-3-deoxy-D-arabino-heptonate 7-phosphate. Reaction R01826. No gene is listed for this step.
2. 2-Dehydro-3-deoxy-D-arabino-heptonate 7-phosphate => 3-Dehydroquinate. 2-Dehydro-3-deoxy-D-arabino-heptonate 7-phosphate <=> 3-Dehydroquinate + Orthophosphate (R03083, EC 4.2.3.4). Catalysed by 3-dehydroquinate synthase: BWZ22_14660.
3. 3-Dehydroquinate => 3-Dehydroshikimate. 3-Dehydroquinate <=> 3-Dehydroshikimate + H2O (R03084, EC 4.2.1.10). Catalysed by 3-dehydroquinate dehydratase II: BWZ22_12550.
4. 3-Dehydroshikimate => Shikimate. Reaction R02413. No gene is listed for this step.
5. Shikimate => Shikimate 3-phosphate. ATP + Shikimate <=> ADP + Shikimate 3-phosphate (R02412, EC 2.7.1.71). Catalysed by shikimate kinase: BWZ22_00745.
6. Shikimate 3-phosphate => 5-O-(1-Carboxyvinyl)-3-phosphoshikimate. Phosphoenolpyruvate + Shikimate 3-phosphate <=> Orthophosphate + 5-O-(1-Carboxyvinyl)-3-phosphoshikimate (R03460, EC 2.5.1.19). Catalysed by 3-phosphoshikimate 1-carboxyvinyltransferase: BWZ22_09545.
7. 5-O-(1-Carboxyvinyl)-3-phosphoshikimate => Chorismate. 5-O-(1-Carboxyvinyl)-3-phosphoshikimate <=> Chorismate + Orthophosphate (R01714, EC 4.2.3.5). Catalysed by chorismate synthase: BWZ22_15740.

Phenylalanine biosynthesis, chorismate => phenylpyruvate => phenylalanine (module M00024, partly present):
1. Chorismate <=> Prephenate (R01715, EC 5.4.99.5). Catalysed by chorismate mutase: BWZ22_09520.
2. Prephenate => Phenylpyruvate. Prephenate <=> Phenylpyruvate + H2O + CO2 (R01373, EC 4.2.1.51). Catalysed by prephenate dehydratase: BWZ22_09505.
3. Phenylpyruvate => L-Phenylalanine. L-Phenylalanine + 2-Oxoglutarate <=> Phenylpyruvate + L-Glutamate (R00694, EC 2.6.1.1, 2.6.1.9). Catalysed by aspartate aminotransferase: BWZ22_11945; histidinol-phosphate aminotransferase: BWZ22_14550.

Tyrosine biosynthesis, chorismate => HPP => tyrosine (module M00025, partly present):
1. Chorismate => Prephenate. Reaction R01715 (BWZ22_09520), as in step 1 of module M00024.
2. Prephenate => 3-(4-Hydroxyphenyl)pyruvate. Prephenate + NAD+ <=> 3-(4-Hydroxyphenyl)pyruvate + CO2 + NADH + H+ (R01728, EC 1.3.1.12). Catalysed by prephenate dehydrogenase: BWZ22_09515.
3. 3-(4-Hydroxyphenyl)pyruvate => L-Tyrosine. L-Tyrosine + 2-Oxoglutarate <=> 3-(4-Hydroxyphenyl)pyruvate + L-Glutamate (R00734, EC 2.6.1.1, 2.6.1.9). Catalysed by aspartate aminotransferase: BWZ22_11945; histidinol-phosphate aminotransferase: BWZ22_14550.

Formaldehyde assimilation, ribulose monophosphate pathway (module M00345, partly present):
1. D-Ribulose 5-phosphate + Formaldehyde <=> D-arabino-Hex-3-ulose 6-phosphate. Reaction R05338. No gene is listed for this step.
2. D-arabino-Hex-3-ulose 6-phosphate <=> D-Fructose 6-phosphate. Reaction R05339. No gene is listed for this step.
3. D-Fructose 6-phosphate <=> D-Fructose 1,6-bisphosphate. ATP + D-Fructose 6-phosphate <=> ADP + D-Fructose 1,6-bisphosphate (R00756, EC 2.7.1.11). Catalysed by 6-phosphofructokinase 1: BWZ22_15850.
4. D-Fructose 1,6-bisphosphate <=> D-Glyceraldehyde 3-phosphate. D-Fructose 1,6-bisphosphate <=> Glycerone phosphate + D-Glyceraldehyde 3-phosphate (R01068, EC 4.1.2.13). Catalysed by fructose-bisphosphate aldolase, class II: BWZ22_11905.

Further reactions:
- L-Threonine => 2-Oxobutanoate. L-Threonine <=> 2-Oxobutanoate + Ammonia (R00996, EC 4.3.1.19). Catalysed by threonine dehydratase: BWZ22_08960.
- L-Methionine => S-Adenosyl-L-methionine. Orthophosphate + Diphosphate + S-Adenosyl-L-methionine <=> ATP + L-Methionine + H2O (R00177, EC 2.5.1.6). Catalysed by S-adenosylmethionine synthetase: BWZ22_08935.
- N-Acetylornithine => L-Ornithine. N-Acetylornithine + H2O <=> Acetate + L-Ornithine (R00669, EC 3.5.1.16). Catalysed by acetylornithine deacetylase: BWZ22_09020, BWZ22_10855.
- L-Arogenate => L-Phenylalanine. L-Arogenate <=> L-Phenylalanine + H2O + CO2 (R00691, EC 4.2.1.51). Catalysed by prephenate dehydratase: BWZ22_09505.
- L-Serine => O-Acetyl-L-serine. L-Serine + Acetyl-CoA <=> O-Acetyl-L-serine + CoA (R00586, EC 2.3.1.30). Catalysed by serine O-acetyltransferase: BWZ22_09455, BWZ22_14735.
- L-Serine + L-Homocysteine => L-Cystathionine. L-Serine + L-Homocysteine <=> L-Cystathionine + H2O (R01290, EC 4.2.1.22). Catalysed by cystathionine beta-synthase: BWZ22_14975.
- D-Ribose 5-phosphate => 5-Phospho-alpha-D-ribose 1-diphosphate. ATP + D-Ribose 5-phosphate <=> AMP + 5-Phospho-alpha-D-ribose 1-diphosphate (R01049, EC 2.7.6.1). Catalysed by ribose-phosphate pyrophosphokinase: BWZ22_05985.
- Pyruvate => Oxaloacetate. ATP + Pyruvate + HCO3- <=> ADP + Orthophosphate + Oxaloacetate (R00344, EC 6.4.1.1). Catalysed by pyruvate carboxylase: BWZ22_09210.
- 3-Methyl-2-oxobutanoic acid => alpha-Isopropylmalate. alpha-Isopropylmalate + CoA <=> Acetyl-CoA + 3-Methyl-2-oxobutanoic acid + H2O (R01213, EC 2.3.3.13). Catalysed by 2-isopropylmalate synthase: BWZ22_09375.
- alpha-Isopropylmalate => (2R,3S)-3-Isopropylmalate. (2R,3S)-3-Isopropylmalate <=> alpha-Isopropylmalate (R10170, EC 4.2.1.33). Catalysed by 3-isopropylmalate/(R)-2-methylmalate dehydratase large subunit: BWZ22_14485; 3-isopropylmalate/(R)-2-methylmalate dehydratase small subunit: BWZ22_14480.
- (2R,3S)-3-Isopropylmalate => 4-Methyl-2-oxopentanoate. (2R,3S)-3-Isopropylmalate + NAD+ <=> 4-Methyl-2-oxopentanoate + CO2 + NADH + H+ (R10052, EC 1.1.1.85). Catalysed by 3-isopropylmalate dehydrogenase: BWZ22_09370, BWZ22_14470.
- L-Aspartate <=> Oxaloacetate. L-Aspartate + 2-Oxoglutarate <=> Oxaloacetate + L-Glutamate (R00355, EC 2.6.1.1). Catalysed by aspartate aminotransferase: BWZ22_11945.
- L-Aspartate => L-Asparagine. ATP + L-Aspartate + L-Glutamine + H2O <=> AMP + Diphosphate + L-Asparagine + L-Glutamate (R00578, EC 6.3.5.4). Catalysed by asparagine synthase (glutamine-hydrolysing): BWZ22_01485.
- L-Glutamate => L-Glutamine. ATP + L-Glutamate + Ammonia <=> ADP + Orthophosphate + L-Glutamine (R00253, EC 6.3.1.2). Catalysed by glutamine synthetase: BWZ22_02425, BWZ22_02430.
- L-Glutamine => L-Glutamate. 2 L-Glutamate + NADP+ <=> L-Glutamine + 2-Oxoglutarate + NADPH + H+ (R00114, EC 1.4.1.13). Catalysed by glutamate synthase (NADPH) large chain: BWZ22_05795; glutamate synthase (NADPH) small chain: gltD (BWZ22_05800).
- L-Threonine <=> Glycine. L-Threonine <=> Glycine + Acetaldehyde (R00751, EC 4.1.2.48). Catalysed by threonine aldolase: BWZ22_14990.
- Glycine <=> L-Serine. 5,10-Methylenetetrahydrofolate + Glycine + H2O <=> Tetrahydrofolate + L-Serine (R00945, EC 2.1.2.1). Catalysed by glycine hydroxymethyltransferase: glyA (BWZ22_13675).
- L-Serine => Pyruvate. L-Serine <=> Pyruvate + Ammonia (R00220, EC 4.3.1.17, 4.3.1.19). Catalysed by L-serine dehydratase: BWZ22_15125; threonine dehydratase: BWZ22_08960.
- (S)-1-Pyrroline-5-carboxylate => L-Proline. L-Proline + NAD+ <=> (S)-1-Pyrroline-5-carboxylate + NADH + H+ (R01248, EC 1.5.1.2). Catalysed by pyrroline-5-carboxylate reductase: BWZ22_08990, BWZ22_12925.
- L-Phenylalanine => L-Tyrosine. Tetrahydrobiopterin + L-Phenylalanine + Oxygen <=> Dihydrobiopterin + L-Tyrosine + H2O (R01795, EC 1.14.16.1). Catalysed by phenylalanine-4-hydroxylase: BWZ22_02840.
- O-Acetyl-L-serine => S-Sulfo-L-cysteine. O-Acetyl-L-serine + Thiosulfate <=> S-Sulfo-L-cysteine + Acetate (R03132, EC 2.5.1.144). Catalysed by S-sulfo-L-cysteine synthase (O-acetyl-L-serine-dependent): BWZ22_09460.
- L-Histidinol => L-Histidine. L-Histidinol + 2 NAD+ + H2O <=> L-Histidine + 2 NADH + 2 H+ (R01158, EC 1.1.1.23). Catalysed by histidinol dehydrogenase: BWZ22_14555.
- L-Leucine <=> 4-Methyl-2-oxopentanoate. L-Leucine + 2-Oxoglutarate <=> 4-Methyl-2-oxopentanoate + L-Glutamate (R01090, EC 2.6.1.42). Catalysed by branched-chain amino acid aminotransferase: BWZ22_02240, BWZ22_16275.

Modules complete in this genome:
- Lysine biosynthesis, DAP aminotransferase pathway, aspartate => lysine (M00527)
- Valine/isoleucine biosynthesis, pyruvate => valine / 2-oxobutanoate => isoleucine (M00019)
- Serine biosynthesis, glycerate-3P => serine (M00020)
- Tryptophan biosynthesis, chorismate => tryptophan (M00023)
- Histidine biosynthesis, PRPP => histidine (M00026)
- Citrate cycle, first carbon oxidation, oxaloacetate => 2-oxoglutarate (M00010)
- Glycolysis, core module involving three-carbon compounds (M00002)
- PRPP biosynthesis, ribose-5P => PRPP (M00005)
- Pentose phosphate pathway, non-oxidative phase, fructose-6P => ribose-5P (M00007)
- Proline biosynthesis, glutamate => proline (M00015)
- Threonine biosynthesis, aspartate => homoserine => threonine (M00018)
- Isoleucine biosynthesis, pyruvate => 2-oxobutanoate (M00535)
- Isoleucine biosynthesis, threonine => 2-oxobutanoate => isoleucine (M00570)
- Leucine biosynthesis, 2-oxoisovalerate => 2-oxoisocaproate (M00432)
